# Metabolic pathways - Andrographis paniculata (part 3 of 12)
KEGG pathway apan01100
Organism: Andrographis paniculata (Eukaryotes > Plants > Eudicots > Acanthus family)
Genes are placed on KEGG's reference pathway by orthology. The organism may not use every step.

Heme biosynthesis, plants and bacteria, glutamate => heme (module M00121, complete in this genome):
1. L-Glutamate <=> L-Glutamyl-tRNA(Glu). tRNA(Glu) + L-Glutamate + ATP <=> L-Glutamyl-tRNA(Glu) + Diphosphate + AMP (R05578, EC 6.1.1.17). Catalysed by glutamyl-tRNA synthetase: 127247675, 127253582, 127262488.
2. L-Glutamyl-tRNA(Glu) <=> (S)-4-Amino-5-oxopentanoate. L-Glutamyl-tRNA(Glu) + NADPH + H+ <=> (S)-4-Amino-5-oxopentanoate + tRNA(Glu) + NADP+ (R04109, EC 1.2.1.70). Catalysed by glutamyl-tRNA reductase: 127248229, 127256558.
3. (S)-4-Amino-5-oxopentanoate <=> 5-Aminolevulinate. 5-Aminolevulinate <=> (S)-4-Amino-5-oxopentanoate (R02272, EC 5.4.3.8). Catalysed by glutamate-1-semialdehyde 2,1-aminomutase: 127264239.
4. 5-Aminolevulinate <=> Porphobilinogen. 2 5-Aminolevulinate <=> Porphobilinogen + 2 H2O (R00036, EC 4.2.1.24). Catalysed by porphobilinogen synthase: 127256970.
5. Porphobilinogen <=> Hydroxymethylbilane. 4 Porphobilinogen + H2O <=> Hydroxymethylbilane + 4 Ammonia (R00084, EC 2.5.1.61). Catalysed by hydroxymethylbilane synthase: 127254510.
6. Hydroxymethylbilane <=> Uroporphyrinogen III. Hydroxymethylbilane <=> Uroporphyrinogen III + H2O (R03165, EC 4.2.1.75). Catalysed by uroporphyrinogen-III synthase: 127246774.
7. Uroporphyrinogen III <=> Coproporphyrinogen III. Uroporphyrinogen III <=> Coproporphyrinogen III + 4 CO2 (R03197, EC 4.1.1.37). Catalysed by uroporphyrinogen decarboxylase: 127245860, 127261092.
8. Coproporphyrinogen III <=> Protoporphyrinogen IX. Coproporphyrinogen III + Oxygen <=> Protoporphyrinogen IX + 2 CO2 + 2 H2O (R03220, EC 1.3.3.3). Catalysed by coproporphyrinogen III oxidase: 127253796.
9. Protoporphyrinogen IX <=> Protoporphyrin. Protoporphyrinogen IX + 3 Oxygen <=> Protoporphyrin + 3 Hydrogen peroxide (R03222, EC 1.3.3.4). Catalysed by protoporphyrinogen/coproporphyrinogen III oxidase: 127244526, 127258862.
10. Protoporphyrin <=> Heme. Protoporphyrin + Fe2+ <=> Heme + 2 H+ (R00310, EC 4.98.1.1). Catalysed by protoporphyrin/coproporphyrin ferrochelatase: 127248633, 127250064.

Phylloquinone biosynthesis, chorismate (+ phytyl-PP) => phylloquinol (module M00932, complete in this genome):
1. Chorismate <=> Isochorismate (R01717, EC 5.4.4.2). Catalysed by menaquinone-specific isochorismate synthase: 127246040, 127255096, 127255251; isochorismate synthase / 2-succinyl-5-enolpyruvyl-6-hydroxy-3-cyclohexene-1-carboxylate synthase / 2-succinyl-6-hydroxy-2,4-cyclohexadiene-1-carboxylate synthase / o-succinylbenzoate synthase: 127261806.
2. Isochorismate <=> 2-Succinyl-5-enolpyruvyl-6-hydroxy-3-cyclohexene-1-carboxylate. Isochorismate + 2-Oxoglutarate <=> 2-Succinyl-5-enolpyruvyl-6-hydroxy-3-cyclohexene-1-carboxylate + CO2 (R08165, EC 2.2.1.9). Catalysed by isochorismate synthase / 2-succinyl-5-enolpyruvyl-6-hydroxy-3-cyclohexene-1-carboxylate synthase / 2-succinyl-6-hydroxy-2,4-cyclohexadiene-1-carboxylate synthase / o-succinylbenzoate synthase: 127261806.
3. 2-Succinyl-5-enolpyruvyl-6-hydroxy-3-cyclohexene-1-carboxylate <=> (1R,6R)-6-Hydroxy-2-succinylcyclohexa-2,4-diene-1-carboxylate. 2-Succinyl-5-enolpyruvyl-6-hydroxy-3-cyclohexene-1-carboxylate <=> (1R,6R)-6-Hydroxy-2-succinylcyclohexa-2,4-diene-1-carboxylate + Pyruvate (R08166, EC 4.2.99.20). Catalysed by isochorismate synthase / 2-succinyl-5-enolpyruvyl-6-hydroxy-3-cyclohexene-1-carboxylate synthase / 2-succinyl-6-hydroxy-2,4-cyclohexadiene-1-carboxylate synthase / o-succinylbenzoate synthase: 127261806.
4. (1R,6R)-6-Hydroxy-2-succinylcyclohexa-2,4-diene-1-carboxylate <=> 2-Succinylbenzoate. 2-Succinylbenzoate + H2O <=> (1R,6R)-6-Hydroxy-2-succinylcyclohexa-2,4-diene-1-carboxylate (R04031, EC 4.2.1.113). Catalysed by isochorismate synthase / 2-succinyl-5-enolpyruvyl-6-hydroxy-3-cyclohexene-1-carboxylate synthase / 2-succinyl-6-hydroxy-2,4-cyclohexadiene-1-carboxylate synthase / o-succinylbenzoate synthase: 127261806.
5. 2-Succinylbenzoate <=> 2-Succinylbenzoyl-CoA. ATP + 2-Succinylbenzoate + CoA <=> AMP + Diphosphate + 2-Succinylbenzoyl-CoA (R04030, EC 6.2.1.26). Catalysed by o-succinylbenzoate---CoA ligase: 127249658.
6. 2-Succinylbenzoyl-CoA <=> 1,4-Dihydroxy-2-naphthoyl-CoA. 2-Succinylbenzoyl-CoA <=> 1,4-Dihydroxy-2-naphthoyl-CoA + H2O (R07263, EC 4.1.3.36). Catalysed by naphthoate synthase: 127261322.
7. 1,4-Dihydroxy-2-naphthoyl-CoA <=> 1,4-Dihydroxy-2-naphthoate. 1,4-Dihydroxy-2-naphthoyl-CoA + H2O <=> 1,4-Dihydroxy-2-naphthoate + CoA (R07262, EC 3.1.2.28). Catalysed by 1,4-dihydroxy-2-naphthoyl-CoA hydrolase: 127256556, 127259659, 127263823.
8. 1,4-Dihydroxy-2-naphthoate <=> 2-Carboxy-1,4-naphthoquinone. Reaction R12254. No gene is listed for this step.
9. 2-Carboxy-1,4-naphthoquinone + Phytyl diphosphate <=> 2-Phytyl-1,4-naphthoquinone. Phytyl diphosphate + 2-Carboxy-1,4-naphthoquinone <=> 2-Phytyl-1,4-naphthoquinone + Diphosphate + CO2 (R12255, EC 2.5.1.130). Catalysed by 2-carboxy-1,4-naphthoquinone phytyltransferase: 127255310, 127262321.
10. 2-Phytyl-1,4-naphthoquinone <=> Demethylphylloquinol. 2-Phytyl-1,4-naphthoquinone + NADPH + H+ <=> Demethylphylloquinol + NADP+ (R11061, EC 1.6.5.12). Catalysed by demethylphylloquinone reductase: 127257388.
11. Demethylphylloquinol <=> Phylloquinol. Demethylphylloquinol + S-Adenosyl-L-methionine <=> Phylloquinol + S-Adenosyl-L-homocysteine (R04994, EC 2.1.1.329). Catalysed by demethylphylloquinol methyltransferase: 127260867, 127261743.

Riboflavin biosynthesis, plants and bacteria, GTP => riboflavin/FMN/FAD (module M00125, complete in this genome):
1. GTP <=> 2,5-Diamino-6-(5-phospho-D-ribosylamino)pyrimidin-4(3H)-one. GTP + 4 H2O <=> Formate + 2,5-Diamino-6-(5-phospho-D-ribosylamino)pyrimidin-4(3H)-one + 2 Orthophosphate (R00425, EC 3.5.4.25). Catalysed by 3,4-dihydroxy 2-butanone 4-phosphate synthase / GTP cyclohydrolase II: 127254738, 127260602, 127262503, 127266717.
2. 2,5-Diamino-6-(5-phospho-D-ribosylamino)pyrimidin-4(3H)-one <=> 5-Amino-6-(5'-phosphoribosylamino)uracil. 2,5-Diamino-6-(5-phospho-D-ribosylamino)pyrimidin-4(3H)-one + H2O <=> 5-Amino-6-(5'-phosphoribosylamino)uracil + Ammonia (R03459, EC 3.5.4.26). Catalysed by diaminohydroxyphosphoribosylaminopyrimidine deaminase / 5-amino-6-(5-phosphoribosylamino)uracil reductase: 127243949, 127262591.
3. 5-Amino-6-(5'-phosphoribosylamino)uracil <=> 5-Amino-6-(5'-phospho-D-ribitylamino)uracil. 5-Amino-6-(5'-phospho-D-ribitylamino)uracil + NADP+ <=> 5-Amino-6-(5'-phosphoribosylamino)uracil + NADPH + H+ (R03458, EC 1.1.1.193). Catalysed by diaminohydroxyphosphoribosylaminopyrimidine deaminase / 5-amino-6-(5-phosphoribosylamino)uracil reductase: 127243949, 127262591.
4. 5-Amino-6-(5'-phospho-D-ribitylamino)uracil <=> 5-Amino-6-(1-D-ribitylamino)uracil. 5-Amino-6-(5'-phospho-D-ribitylamino)uracil + H2O <=> 5-Amino-6-(1-D-ribitylamino)uracil + Orthophosphate (R07280, EC 3.1.3.104). Catalysed by FMN hydrolase / 5-amino-6-(5-phospho-D-ribitylamino)uracil phosphatase: 127256445; 5-amino-6-(5-phospho-D-ribitylamino)uracil phosphatase: 127243532, 127265461.
5. New starting compound: D-Ribulose 5-phosphate <=> L-3,4-Dihydroxybutan-2-one 4-phosphate. D-Ribulose 5-phosphate <=> L-3,4-Dihydroxybutan-2-one 4-phosphate + Formate (R07281, EC 4.1.99.12). Catalysed by 3,4-dihydroxy 2-butanone 4-phosphate synthase / GTP cyclohydrolase II: 127254738, 127260602, 127262503, 127266717.
6. 5-Amino-6-(1-D-ribitylamino)uracil + L-3,4-Dihydroxybutan-2-one 4-phosphate <=> 6,7-Dimethyl-8-(D-ribityl)lumazine. 5-Amino-6-(1-D-ribitylamino)uracil + L-3,4-Dihydroxybutan-2-one 4-phosphate <=> 6,7-Dimethyl-8-(D-ribityl)lumazine + 2 H2O + Orthophosphate (R04457, EC 2.5.1.78). Catalysed by 6,7-dimethyl-8-ribityllumazine synthase: 127248194.
7. 6,7-Dimethyl-8-(D-ribityl)lumazine <=> Riboflavin. 2 6,7-Dimethyl-8-(D-ribityl)lumazine <=> Riboflavin + 5-Amino-6-(1-D-ribitylamino)uracil (R00066, EC 2.5.1.9). Catalysed by riboflavin synthase: 127259715.
8. Riboflavin <=> FMN. ATP + Riboflavin <=> ADP + FMN (R00549, EC 2.7.1.26). Catalysed by riboflavin kinase / FMN hydrolase: 127247172, 127256044, 127263840.
9. FMN <=> FAD. ATP + FMN <=> Diphosphate + FAD (R00161, EC 2.7.7.2). Catalysed by FAD synthetase: 127241528.

Leucine degradation, leucine => acetoacetate + acetyl-CoA (module M00036, complete in this genome):
1. L-Leucine <=> 4-Methyl-2-oxopentanoate. L-Leucine + 2-Oxoglutarate <=> 4-Methyl-2-oxopentanoate + L-Glutamate (R01090, EC 2.6.1.42). Catalysed by branched-chain amino acid aminotransferase: 127246857, 127258604.
2. 4-Methyl-2-oxopentanoate + Enzyme N6-(lipoyl)lysine => [Dihydrolipoyllysine-residue (2-methylpropanoyl)transferase] S-(3-methylbutanoyl)dihydrolipoyllysine. 4-Methyl-2-oxopentanoate + Thiamin diphosphate <=> 3-Methyl-1-hydroxybutyl-ThPP + CO2 (R07601, EC 1.2.4.4). Catalysed by 2-oxoisovalerate dehydrogenase E1 component subunit alpha: 127248796, 127256862; 2-oxoisovalerate dehydrogenase E1 component subunit beta: 127252095. Then: 3-Methyl-1-hydroxybutyl-ThPP + Enzyme N6-(lipoyl)lysine <=> [Dihydrolipoyllysine-residue (2-methylpropanoyl)transferase] S-(3-methylbutanoyl)dihydrolipoyllysine + Thiamin diphosphate (R07602, EC 1.2.4.4). Catalysed by 2-oxoisovalerate dehydrogenase E1 component subunit alpha: 127248796, 127256862; 2-oxoisovalerate dehydrogenase E1 component subunit beta: 127252095.
3. [Dihydrolipoyllysine-residue (2-methylpropanoyl)transferase] S-(3-methylbutanoyl)dihydrolipoyllysine <=> 3-Methylbutanoyl-CoA + Enzyme N6-(dihydrolipoyl)lysine. 3-Methylbutanoyl-CoA + Enzyme N6-(dihydrolipoyl)lysine <=> CoA + [Dihydrolipoyllysine-residue (2-methylpropanoyl)transferase] S-(3-methylbutanoyl)dihydrolipoyllysine (R04097, EC 2.3.1.168). Catalysed by 2-oxoisovalerate dehydrogenase E2 component (dihydrolipoyl transacylase): 127249192.
4. Enzyme N6-(dihydrolipoyl)lysine <=> Enzyme N6-(lipoyl)lysine. Enzyme N6-(dihydrolipoyl)lysine + NAD+ <=> Enzyme N6-(lipoyl)lysine + NADH + H+ (R07618, EC 1.8.1.4). Catalysed by dihydrolipoyl dehydrogenase: 127250125, 127250682, 127261244.
5. From the product of step 3: 3-Methylbutanoyl-CoA <=> 3-Methylcrotonyl-CoA. 3-Methylbutanoyl-CoA + FAD <=> 3-Methylcrotonyl-CoA + FADH2 (R04095, EC 1.3.8.4, 1.3.8.7). Catalysed by acyl-CoA dehydrogenase: 127250384; isovaleryl-CoA dehydrogenase: 127266437.
6. 3-Methylcrotonyl-CoA <=> 3-Methylglutaconyl-CoA. ATP + 3-Methylcrotonyl-CoA + HCO3- <=> ADP + Orthophosphate + 3-Methylglutaconyl-CoA (R04138, EC 6.4.1.4). Catalysed by 3-methylcrotonyl-CoA carboxylase alpha subunit: 127259173; 3-methylcrotonyl-CoA carboxylase beta subunit: 127254211.
7. 3-Methylglutaconyl-CoA <=> (S)-3-Hydroxy-3-methylglutaryl-CoA. (S)-3-Hydroxy-3-methylglutaryl-CoA <=> 3-Methylglutaconyl-CoA + H2O (R02085, EC 4.2.1.18). Catalysed by methylglutaconyl-CoA hydratase: 127257468.
8. (S)-3-Hydroxy-3-methylglutaryl-CoA <=> Acetoacetate. (S)-3-Hydroxy-3-methylglutaryl-CoA <=> Acetyl-CoA + Acetoacetate (R01360, EC 4.1.3.4). Catalysed by hydroxymethylglutaryl-CoA lyase: 127253871, 127265068.

C5 isoprenoid biosynthesis, non-mevalonate pathway (module M00096, complete in this genome):
1. D-Glyceraldehyde 3-phosphate + Pyruvate <=> 1-Deoxy-D-xylulose 5-phosphate. Pyruvate + D-Glyceraldehyde 3-phosphate <=> 1-Deoxy-D-xylulose 5-phosphate + CO2 (R05636, EC 2.2.1.7). Catalysed by 1-deoxy-D-xylulose-5-phosphate synthase: 127248460, 127249294, 127258317, 127264816, 127265586.
2. 1-Deoxy-D-xylulose 5-phosphate <=> 2-C-Methyl-D-erythritol 4-phosphate. 2-C-Methyl-D-erythritol 4-phosphate + NADP+ <=> 1-Deoxy-D-xylulose 5-phosphate + NADPH + H+ (R05688, EC 1.1.1.267). Catalysed by 1-deoxy-D-xylulose-5-phosphate reductoisomerase: 127246105, 127255230.
3. 2-C-Methyl-D-erythritol 4-phosphate <=> 4-(Cytidine 5'-diphospho)-2-C-methyl-D-erythritol. 2-C-Methyl-D-erythritol 4-phosphate + CTP <=> 4-(Cytidine 5'-diphospho)-2-C-methyl-D-erythritol + Diphosphate (R05633, EC 2.7.7.60). Catalysed by 2-C-methyl-D-erythritol 4-phosphate cytidylyltransferase: 127254353.
4. 4-(Cytidine 5'-diphospho)-2-C-methyl-D-erythritol <=> 2-Phospho-4-(cytidine 5'-diphospho)-2-C-methyl-D-erythritol. 4-(Cytidine 5'-diphospho)-2-C-methyl-D-erythritol + ATP <=> 2-Phospho-4-(cytidine 5'-diphospho)-2-C-methyl-D-erythritol + ADP (R05634, EC 2.7.1.148). Catalysed by 4-diphosphocytidyl-2-C-methyl-D-erythritol kinase: 127258918.
5. 2-Phospho-4-(cytidine 5'-diphospho)-2-C-methyl-D-erythritol <=> 2-C-Methyl-D-erythritol 2,4-cyclodiphosphate. 2-Phospho-4-(cytidine 5'-diphospho)-2-C-methyl-D-erythritol <=> 2-C-Methyl-D-erythritol 2,4-cyclodiphosphate + CMP (R05637, EC 4.6.1.12). Catalysed by 2-C-methyl-D-erythritol 2,4-cyclodiphosphate synthase: 127265496.
6. 2-C-Methyl-D-erythritol 2,4-cyclodiphosphate <=> 1-Hydroxy-2-methyl-2-butenyl 4-diphosphate. 2-C-Methyl-D-erythritol 2,4-cyclodiphosphate + 2 Reduced ferredoxin <=> 1-Hydroxy-2-methyl-2-butenyl 4-diphosphate + H2O + 2 Oxidized ferredoxin (R08689, EC 1.17.7.1). Catalysed by (E)-4-hydroxy-3-methylbut-2-enyl-diphosphate synthase: 127244270, 127259793. Alternatively: 1-Hydroxy-2-methyl-2-butenyl 4-diphosphate + H2O + Oxidized flavodoxin <=> 2-C-Methyl-D-erythritol 2,4-cyclodiphosphate + Reduced flavodoxin (R10859, EC 1.17.7.3). Catalysed by (E)-4-hydroxy-3-methylbut-2-enyl-diphosphate synthase: 127244270, 127259793.
7. 1-Hydroxy-2-methyl-2-butenyl 4-diphosphate <=> Isopentenyl diphosphate. 1-Hydroxy-2-methyl-2-butenyl 4-diphosphate + 2 Reduced ferredoxin + 2 H+ <=> Isopentenyl diphosphate + 2 Oxidized ferredoxin + H2O (R05884, EC 1.17.7.4). Catalysed by 4-hydroxy-3-methylbut-2-en-1-yl diphosphate reductase: 127252575, 127262323.
8. Isopentenyl diphosphate <=> Dimethylallyl diphosphate (R01123, EC 5.3.3.2). Catalysed by isopentenyl-diphosphate Delta-isomerase: 127241454, 127243703.

Lysine biosynthesis, DAP aminotransferase pathway, aspartate => lysine (module M00527, complete in this genome):
1. L-Aspartate <=> 4-Phospho-L-aspartate. ATP + L-Aspartate <=> ADP + 4-Phospho-L-aspartate (R00480, EC 2.7.2.4). Catalysed by aspartate kinase: 127241474, 127258011; bifunctional aspartokinase / homoserine dehydrogenase 1: 127256971.
2. 4-Phospho-L-aspartate <=> L-Aspartate 4-semialdehyde. L-Aspartate 4-semialdehyde + Orthophosphate + NADP+ <=> 4-Phospho-L-aspartate + NADPH + H+ (R02291, EC 1.2.1.11). Catalysed by aspartate-semialdehyde dehydrogenase: 127261424.
3. L-Aspartate 4-semialdehyde <=> (2S,4S)-4-Hydroxy-2,3,4,5-tetrahydrodipicolinate. L-Aspartate 4-semialdehyde + Pyruvate <=> (2S,4S)-4-Hydroxy-2,3,4,5-tetrahydrodipicolinate + H2O (R10147, EC 4.3.3.7). Catalysed by 4-hydroxy-tetrahydrodipicolinate synthase: 127253625.
4. (2S,4S)-4-Hydroxy-2,3,4,5-tetrahydrodipicolinate <=> 2,3,4,5-Tetrahydrodipicolinate. 2,3,4,5-Tetrahydrodipicolinate + NAD+ + H2O <=> (2S,4S)-4-Hydroxy-2,3,4,5-tetrahydrodipicolinate + NADH + H+ (R04198, EC 1.17.1.8). Catalysed by 4-hydroxy-tetrahydrodipicolinate reductase: 127247696. Alternatively: 2,3,4,5-Tetrahydrodipicolinate + NADP+ + H2O <=> (2S,4S)-4-Hydroxy-2,3,4,5-tetrahydrodipicolinate + NADPH + H+ (R04199, EC 1.17.1.8). Catalysed by 4-hydroxy-tetrahydrodipicolinate reductase: 127247696.
5. 2,3,4,5-Tetrahydrodipicolinate <=> LL-2,6-Diaminoheptanedioate. LL-2,6-Diaminoheptanedioate + 2-Oxoglutarate <=> 2,3,4,5-Tetrahydrodipicolinate + L-Glutamate + H2O (R07613, EC 2.6.1.83). Catalysed by LL-diaminopimelate aminotransferase: 127261143, 127262586.
6. LL-2,6-Diaminoheptanedioate <=> meso-2,6-Diaminoheptanedioate (R02735, EC 5.1.1.7). Catalysed by diaminopimelate epimerase: 127251114.
7. meso-2,6-Diaminoheptanedioate <=> L-Lysine. meso-2,6-Diaminoheptanedioate <=> L-Lysine + CO2 (R00451, EC 4.1.1.20). Catalysed by diaminopimelate decarboxylase: 127243850.

Deoxyribonucleotide biosynthesis, ADP/GDP/CDP/UDP => dATP/dGTP/dCTP/dUTP (module M00053, complete in this genome):
1. ADP <=> dADP. dADP + Thioredoxin disulfide + H2O <=> Thioredoxin + ADP (R02017, EC 1.17.4.1). Catalysed by ribonucleoside-diphosphate reductase subunit M1: 127248541; ribonucleoside-diphosphate reductase subunit M2: 127239592.
2. dADP <=> dATP. ATP + dADP <=> ADP + dATP (R01137, EC 2.7.4.6). Catalysed by nucleoside-diphosphate kinase: 127245656, 127252432, 127263212.
3. New starting compound: GDP <=> dGDP. dGDP + Thioredoxin disulfide + H2O <=> GDP + Thioredoxin (R02019, EC 1.17.4.1). Catalysed by ribonucleoside-diphosphate reductase subunit M1: 127248541; ribonucleoside-diphosphate reductase subunit M2: 127239592.
4. dGDP <=> dGTP. ATP + dGDP <=> ADP + dGTP (R01857, EC 2.7.4.6). Catalysed by nucleoside-diphosphate kinase: 127245656, 127252432, 127263212.
5. New starting compound: CDP <=> dCDP. dCDP + Thioredoxin disulfide + H2O <=> Thioredoxin + CDP (R02024, EC 1.17.4.1). Catalysed by ribonucleoside-diphosphate reductase subunit M1: 127248541; ribonucleoside-diphosphate reductase subunit M2: 127239592.
6. dCDP <=> dCTP. ATP + dCDP <=> ADP + dCTP (R02326, EC 2.7.4.6). Catalysed by nucleoside-diphosphate kinase: 127245656, 127252432, 127263212.
7. New starting compound: UDP <=> dUDP. dUDP + Thioredoxin disulfide + H2O <=> Thioredoxin + UDP (R02018, EC 1.17.4.1). Catalysed by ribonucleoside-diphosphate reductase subunit M1: 127248541; ribonucleoside-diphosphate reductase subunit M2: 127239592.
8. dUDP <=> dUTP. ATP + dUDP <=> ADP + dUTP (R02331, EC 2.7.4.6). Catalysed by nucleoside-diphosphate kinase: 127245656, 127252432, 127263212.

Citrate cycle, first carbon oxidation, oxaloacetate => 2-oxoglutarate (module M00010, complete in this genome):
1. Oxaloacetate + Acetyl-CoA <=> Citrate. Citrate + CoA <=> Acetyl-CoA + H2O + Oxaloacetate (R00351, EC 2.3.3.1). Catalysed by citrate synthase: 127247500, 127261857.
2. Citrate <=> Isocitrate. Citrate <=> cis-Aconitate + H2O (R01325, EC 4.2.1.3). Catalysed by aconitate hydratase: 127248031, 127265905. Then: Isocitrate <=> cis-Aconitate + H2O (R01900, EC 4.2.1.3). Catalysed by aconitate hydratase: 127248031, 127265905. Alternatively: Citrate <=> Isocitrate (R01324, EC 4.2.1.3). Catalysed by aconitate hydratase: 127248031, 127265905.
3. Isocitrate <=> 2-Oxoglutarate. Isocitrate + NADP+ <=> Oxalosuccinate + NADPH + H+ (R01899, EC 1.1.1.42). Catalysed by isocitrate dehydrogenase: 127242154, 127253427, 127258091. Then: Oxalosuccinate <=> 2-Oxoglutarate + CO2 (R00268, EC 1.1.1.42). Catalysed by isocitrate dehydrogenase: 127242154, 127253427, 127258091. Alternatively: Isocitrate + NADP+ <=> 2-Oxoglutarate + CO2 + NADPH + H+ (R00267, EC 1.1.1.42). Catalysed by isocitrate dehydrogenase: 127242154, 127253427, 127258091. Alternatively: Isocitrate + NAD+ <=> 2-Oxoglutarate + CO2 + NADH + H+ (R00709, EC 1.1.1.41). Catalysed by isocitrate dehydrogenase (NAD+): 127252200, 127253903, 127261211, 127266378.

Ascorbate biosynthesis, plants, fructose-6P => ascorbate (module M00114, complete in this genome):
1. D-Fructose 6-phosphate <=> D-Mannose 6-phosphate. D-Mannose 6-phosphate <=> D-Fructose 6-phosphate (R00772, EC 5.3.1.8). Catalysed by mannose-6-phosphate isomerase: 127242433, 127248637.
2. D-Mannose 6-phosphate <=> D-Mannose 1-phosphate (R01818, EC 5.4.2.8). Catalysed by phosphomannomutase: 127260877.
3. D-Mannose 1-phosphate <=> GDP-mannose. GTP + D-Mannose 1-phosphate <=> Diphosphate + GDP-mannose (R00885, EC 2.7.7.13). Catalysed by mannose-1-phosphate guanylyltransferase: 127241862, 127243854, 127245772, 127257836.
4. GDP-mannose <=> GDP-L-galactose (R00889, EC 5.1.3.18). Catalysed by GDP-D-mannose 3', 5'-epimerase: 127250639, 127266620.
5. GDP-L-galactose <=> beta-L-Galactose 1-phosphate. GDP-L-galactose + D-Mannose 1-phosphate <=> beta-L-Galactose 1-phosphate + GDP-mannose (R07678, EC 2.7.7.69). Catalysed by GDP-L-galactose phosphorylase: 127248011, 127254060, 127258266.
6. beta-L-Galactose 1-phosphate <=> L-Galactose. beta-L-Galactose 1-phosphate + H2O <=> L-Galactose + Orthophosphate (R07674, EC 3.1.3.93). Catalysed by inositol-phosphate phosphatase / L-galactose 1-phosphate phosphatase: 127249765, 127253438, 127263911; inositol-phosphate phosphatase / L-galactose 1-phosphate phosphatase / histidinol-phosphatase: 127258756.
7. L-Galactose <=> L-Galactono-1,4-lactone. L-Galactose + NAD+ <=> L-Galactono-1,4-lactone + NADH + H+ (R07675, EC 1.1.1.316). Catalysed by L-galactose dehydrogenase: 127262295.
8. L-Galactono-1,4-lactone <=> Ascorbate. L-Galactono-1,4-lactone + 2 Ferricytochrome c <=> Ascorbate + 2 Ferrocytochrome c + 2 H+ (R00640, EC 1.3.2.3). Catalysed by L-galactono-1,4-lactone dehydrogenase: 127256660.

Methionine biosynthesis, aspartate => homoserine => methionine (module M00017, complete in this genome):
1. L-Aspartate <=> 4-Phospho-L-aspartate. Reaction R00480 (127241474, 127258011, 127256971), as in step 1 of module M00527.
2. 4-Phospho-L-aspartate <=> L-Aspartate 4-semialdehyde. Reaction R02291 (127261424), as in step 2 of module M00527.
3. L-Aspartate 4-semialdehyde <=> L-Homoserine. L-Homoserine + NAD+ <=> L-Aspartate 4-semialdehyde + NADH + H+ (R01773, EC 1.1.1.3). Catalysed by bifunctional aspartokinase / homoserine dehydrogenase 1: 127256971. Alternatively: L-Homoserine + NADP+ <=> L-Aspartate 4-semialdehyde + NADPH + H+ (R01775, EC 1.1.1.3). Catalysed by bifunctional aspartokinase / homoserine dehydrogenase 1: 127256971.
4. L-Homoserine <=> O-Succinyl-L-homoserine. Reaction R01777. No gene is listed for this step.
5. O-Succinyl-L-homoserine <=> L-Cystathionine. Reaction R03260. No gene is listed for this step.
6. From the product of step 3: L-Homoserine <=> O-Phospho-L-homoserine. ATP + L-Homoserine <=> ADP + O-Phospho-L-homoserine (R01771, EC 2.7.1.39). Catalysed by homoserine kinase: 127246519.
7. O-Phospho-L-homoserine <=> L-Cystathionine. O-Phospho-L-homoserine + L-Cysteine <=> L-Cystathionine + Orthophosphate (R13363, EC 2.5.1.160). Catalysed by plant cystathionine gamma-synthase: 127240713, 127258040.
8. L-Cystathionine <=> L-Homocysteine. L-Cystathionine + H2O <=> L-Homocysteine + Ammonia + Pyruvate (R01286, EC 4.4.1.13). Catalysed by cysteine-S-conjugate beta-lyase: 127258202.
9. L-Homocysteine <=> L-Methionine. 5-Methyltetrahydropteroyltri-L-glutamate + L-Homocysteine <=> Tetrahydropteroyltri-L-glutamate + L-Methionine (R04405, EC 2.1.1.14). Catalysed by 5-methyltetrahydropteroyltriglutamate--homocysteine methyltransferase: 127239753, 127251462, 127253676, 127264761, 127266292.

Gibberellin A12 biosynthesis, plants, GAPP => GA12 (module M00927, complete in this genome):
1. Geranylgeranyl diphosphate <=> ent-Copalyl diphosphate (R02068, EC 5.5.1.13). Catalysed by ent-copalyl diphosphate synthase: 127248712, 127258781, 127259428.
2. ent-Copalyl diphosphate <=> ent-Kaurene. ent-Copalyl diphosphate <=> ent-Kaurene + Diphosphate (R05092, EC 4.2.3.19). Catalysed by ent-kaurene synthase: 127247477.
3. ent-Kaurene <=> Kaur-16-en-18-ol. ent-Kaurene + [Reduced NADPH---hemoprotein reductase] + Oxygen <=> Kaur-16-en-18-ol + [Oxidized NADPH---hemoprotein reductase] + H2O (R06291, EC 1.14.14.86). Catalysed by ent-kaurene oxidase: 127254357.
4. Kaur-16-en-18-ol <=> Kaur-16-en-18-al. Kaur-16-en-18-ol + [Reduced NADPH---hemoprotein reductase] + Oxygen <=> Kaur-16-en-18-al + [Oxidized NADPH---hemoprotein reductase] + 2 H2O (R06292, EC 1.14.14.86). Catalysed by ent-kaurene oxidase: 127254357.
5. Kaur-16-en-18-al <=> Kaur-16-en-18-oic acid. Kaur-16-en-18-al + [Reduced NADPH---hemoprotein reductase] + Oxygen <=> Kaur-16-en-18-oic acid + [Oxidized NADPH---hemoprotein reductase] + H2O (R06293, EC 1.14.14.86). Catalysed by ent-kaurene oxidase: 127254357.
6. Kaur-16-en-18-oic acid <=> ent-7alpha-Hydroxykaur-16-en-19-oic acid. Kaur-16-en-18-oic acid + [Reduced NADPH---hemoprotein reductase] + Oxygen <=> ent-7alpha-Hydroxykaur-16-en-19-oic acid + [Oxidized NADPH---hemoprotein reductase] + H2O (R06294, EC 1.14.14.107). Catalysed by ent-kaurenoic acid monooxygenase: 127246080, 127260462.
7. ent-7alpha-Hydroxykaur-16-en-19-oic acid <=> Gibberellin A12 aldehyde. ent-7alpha-Hydroxykaur-16-en-19-oic acid + [Reduced NADPH---hemoprotein reductase] + Oxygen <=> Gibberellin A12 aldehyde + [Oxidized NADPH---hemoprotein reductase] + 2 H2O (R06295, EC 1.14.14.107). Catalysed by ent-kaurenoic acid monooxygenase: 127246080, 127260462.
8. Gibberellin A12 aldehyde <=> Gibberellin A12. Gibberellin A12 aldehyde + [Reduced NADPH---hemoprotein reductase] + Oxygen <=> Gibberellin A12 + [Oxidized NADPH---hemoprotein reductase] + H2O (R06297, EC 1.14.14.107). Catalysed by ent-kaurenoic acid monooxygenase: 127246080, 127260462.

Gibberellin A4/A1 biosynthesis, plants, GA12/GA53 => GA4/GA1 (module M00928, complete in this genome):
1. Gibberellin A12 <=> Gibberellin A15 open lactone. Gibberellin A12 + 2-Oxoglutarate + Oxygen <=> Gibberellin A15 open lactone + Succinate + CO2 (R06322, EC 1.14.11.12). Catalysed by gibberellin-44 dioxygenase: 127243813, 127248512, 127252599, 127256041, 127258344, 127260199.
2. Gibberellin A15 open lactone <=> Gibberellin A24. Gibberellin A15 open lactone + 2-Oxoglutarate + Oxygen <=> Gibberellin A24 + Succinate + CO2 + H2O (R06323, EC 1.14.11.12). Catalysed by gibberellin-44 dioxygenase: 127243813, 127248512, 127252599, 127256041, 127258344, 127260199.
3. Gibberellin A24 <=> Gibberellin A9. Gibberellin A24 <=> Gibberellin A9 + CO2 (R06326, EC 1.14.11.12). Catalysed by gibberellin-44 dioxygenase: 127243813, 127248512, 127252599, 127256041, 127258344, 127260199.
4. Gibberellin A9 <=> Gibberellin A4. Gibberellin A9 + 2-Oxoglutarate + Oxygen <=> Gibberellin A4 + Succinate + CO2 (R06336, EC 1.14.11.15). Catalysed by gibberellin 3beta-dioxygenase: 127253989, 127255478.
5. New starting compound: Gibberellin A53 <=> Gibberellin A44 diacid. Gibberellin A53 + 2-Oxoglutarate + Oxygen <=> Gibberellin A44 diacid + Succinate + CO2 (R05097, EC 1.14.11.12). Catalysed by gibberellin-44 dioxygenase: 127243813, 127248512, 127252599, 127256041, 127258344, 127260199.
6. Gibberellin A44 diacid <=> Gibberellin A19. Gibberellin A44 diacid + 2-Oxoglutarate + Oxygen <=> Gibberellin A19 + Succinate + CO2 + H2O (R03806, EC 1.14.11.12). Catalysed by gibberellin-44 dioxygenase: 127243813, 127248512, 127252599, 127256041, 127258344, 127260199.
7. Gibberellin A19 <=> Gibberellin A20. Gibberellin A19 + 2 2-Oxoglutarate + 2 Oxygen <=> Gibberellin A20 + 3 CO2 + 2 Succinate + H2O (R03807, EC 1.14.11.12). Catalysed by gibberellin-44 dioxygenase: 127243813, 127248512, 127252599, 127256041, 127258344, 127260199.
8. Gibberellin A20 <=> Gibberellin A1. Gibberellin A20 + 2-Oxoglutarate + Oxygen <=> Gibberellin A1 + Succinate + CO2 (R03009, EC 1.14.11.15). Catalysed by gibberellin 3beta-dioxygenase: 127253989, 127255478.

Shikimate pathway, phosphoenolpyruvate + erythrose-4P => chorismate (module M00022, complete in this genome):
1. Phosphoenolpyruvate + D-Erythrose 4-phosphate <=> 2-Dehydro-3-deoxy-D-arabino-heptonate 7-phosphate. Phosphoenolpyruvate + D-Erythrose 4-phosphate + H2O <=> 2-Dehydro-3-deoxy-D-arabino-heptonate 7-phosphate + Orthophosphate (R01826, EC 2.5.1.54). Catalysed by 3-deoxy-7-phosphoheptulonate synthase: 127246293, 127260287, 127261025.
2. 2-Dehydro-3-deoxy-D-arabino-heptonate 7-phosphate <=> 3-Dehydroquinate. 2-Dehydro-3-deoxy-D-arabino-heptonate 7-phosphate <=> 3-Dehydroquinate + Orthophosphate (R03083, EC 4.2.3.4). Catalysed by 3-dehydroquinate synthase: 127257981.
3. 3-Dehydroquinate <=> 3-Dehydroshikimate. 3-Dehydroquinate <=> 3-Dehydroshikimate + H2O (R03084, EC 4.2.1.10). Catalysed by 3-dehydroquinate dehydratase / shikimate dehydrogenase: 127250655, 127258924.
4. 3-Dehydroshikimate <=> Shikimate. Shikimate + NADP+ <=> 3-Dehydroshikimate + NADPH + H+ (R02413, EC 1.1.1.25). Catalysed by 3-dehydroquinate dehydratase / shikimate dehydrogenase: 127250655, 127258924.
5. Shikimate <=> Shikimate 3-phosphate. ATP + Shikimate <=> ADP + Shikimate 3-phosphate (R02412, EC 2.7.1.71). Catalysed by shikimate kinase: 127248600, 127258615.
6. Shikimate 3-phosphate <=> 5-O-(1-Carboxyvinyl)-3-phosphoshikimate. Phosphoenolpyruvate + Shikimate 3-phosphate <=> Orthophosphate + 5-O-(1-Carboxyvinyl)-3-phosphoshikimate (R03460, EC 2.5.1.19). Catalysed by 3-phosphoshikimate 1-carboxyvinyltransferase: 127263034.
7. 5-O-(1-Carboxyvinyl)-3-phosphoshikimate <=> Chorismate. 5-O-(1-Carboxyvinyl)-3-phosphoshikimate <=> Chorismate + Orthophosphate (R01714, EC 4.2.3.5). Catalysed by chorismate synthase: 127244834, 127244835.

Castasterone biosynthesis, plants, campesterol => castasterone (module M00371, complete in this genome):
1. Campesterol <=> 22alpha-Hydroxy-campesterol. Campesterol + Oxygen + [Reduced NADPH---hemoprotein reductase] <=> 22alpha-Hydroxy-campesterol + [Oxidized NADPH---hemoprotein reductase] + H2O (R07445, EC 1.14.14.178). Catalysed by steroid 22S-hydroxylase: 127248819; steroid 22S-hydroxylase: 127240119, 127258082.
2. 22alpha-Hydroxy-campesterol <=> (22S)-22-Hydroxycampest-4-en-3-one. 22alpha-Hydroxy-campesterol + [Reduced NADPH---hemoprotein reductase] + Oxygen <=> (22S)-22-Hydroxycampest-4-en-3-one + [Oxidized NADPH---hemoprotein reductase] + 2 H2O (R07446, EC 1.14.19.79). Catalysed by 3beta,22alpha-dihydroxysteroid 3-dehydrogenase: 127256502, 127259788.
3. (22S)-22-Hydroxycampest-4-en-3-one <=> 22alpha-Hydroxy-5alpha-campestan-3-one. (22S)-22-Hydroxycampest-4-en-3-one + NADPH + H+ <=> 22alpha-Hydroxy-5alpha-campestan-3-one + NADP+ (R07447, EC 1.3.1.22). Catalysed by steroid 5-alpha-reductase: 127252218.
4. 22alpha-Hydroxy-5alpha-campestan-3-one <=> 3-Dehydro-6-deoxoteasterone. 22alpha-Hydroxy-5alpha-campestan-3-one + [Reduced NADPH---hemoprotein reductase] + Oxygen <=> 3-Dehydro-6-deoxoteasterone + [Oxidized NADPH---hemoprotein reductase] + H2O (R07791, EC 1.14.14.147). Catalysed by 3-epi-6-deoxocathasterone 23-monooxygenase: 127244242; 3-epi-6-deoxocathasterone 23-monooxygenase: 127262812.
5. 3-Dehydro-6-deoxoteasterone <=> 6-Deoxotyphasterol. Reaction R07473. No gene is listed for this step.
6. 6-Deoxotyphasterol <=> 6-Deoxocastasterone. 6-Deoxotyphasterol + NADPH + H+ + Oxygen <=> 6-Deoxocastasterone + NADP+ + H2O (R07474, EC 1.14.-.-). Catalysed by typhasterol/6-deoxotyphasterol 2alpha-hydroxylase: 127262999.
7. 6-Deoxocastasterone <=> 6alpha-Hydroxycastasterone. 6-Deoxocastasterone + Oxygen + [Reduced NADPH---hemoprotein reductase] <=> 6alpha-Hydroxycastasterone + H2O + [Oxidized NADPH---hemoprotein reductase] (R07450, EC 1.14.14.179). Catalysed by brassinosteroid 6-oxygenase: 127244512, 127258238, 127263988.
8. 6alpha-Hydroxycastasterone <=> Castasterone. 6alpha-Hydroxycastasterone + Oxygen + [Reduced NADPH---hemoprotein reductase] <=> Castasterone + 2 H2O + [Oxidized NADPH---hemoprotein reductase] (R07451, EC 1.14.14.179). Catalysed by brassinosteroid 6-oxygenase: 127244512, 127258238, 127263988.

Tryptophan biosynthesis, chorismate => tryptophan (module M00023, complete in this genome):
1. Chorismate <=> Anthranilate. Chorismate + Ammonia <=> Anthranilate + Pyruvate + H2O (R00985, EC 4.1.3.27). Catalysed by anthranilate synthase component I: 127244247, 127244754, 127245783; anthranilate synthase component II: 127260929, 127264223. Alternatively: Chorismate + L-Glutamine <=> Anthranilate + Pyruvate + L-Glutamate (R00986, EC 4.1.3.27). Catalysed by anthranilate synthase component I: 127244247, 127244754, 127245783; anthranilate synthase component II: 127260929, 127264223.
2. Anthranilate <=> N-(5-Phospho-D-ribosyl)anthranilate. N-(5-Phospho-D-ribosyl)anthranilate + Diphosphate <=> Anthranilate + 5-Phospho-alpha-D-ribose 1-diphosphate (R01073, EC 2.4.2.18). Catalysed by anthranilate phosphoribosyltransferase: 127246033, 127256954.
3. N-(5-Phospho-D-ribosyl)anthranilate <=> 1-(2-Carboxyphenylamino)-1-deoxy-D-ribulose 5-phosphate (R03509, EC 5.3.1.24). Catalysed by phosphoribosylanthranilate isomerase: 127259657.
4. 1-(2-Carboxyphenylamino)-1-deoxy-D-ribulose 5-phosphate <=> Indoleglycerol phosphate. 1-(2-Carboxyphenylamino)-1-deoxy-D-ribulose 5-phosphate <=> Indoleglycerol phosphate + CO2 + H2O (R03508, EC 4.1.1.48). Catalysed by indole-3-glycerol phosphate synthase: 127241810.
5. Indoleglycerol phosphate <=> L-Tryptophan. L-Serine + Indoleglycerol phosphate <=> L-Tryptophan + D-Glyceraldehyde 3-phosphate + H2O (R02722, EC 4.2.1.20). Catalysed by tryptophan synthase alpha chain: 127259864; tryptophan synthase beta chain: 127249773, 127253403; tryptophan synthase beta chain: 127243153.

Ornithine biosynthesis, glutamate => ornithine (module M00028, complete in this genome):
1. L-Glutamate <=> N-Acetyl-L-glutamate. Acetyl-CoA + L-Glutamate <=> CoA + N-Acetyl-L-glutamate (R00259, EC 2.3.1.1). Catalysed by glutamate N-acetyltransferase / amino-acid N-acetyltransferase: 127251659; amino-acid N-acetyltransferase: 127240233.
2. N-Acetyl-L-glutamate <=> N-Acetyl-L-glutamate 5-phosphate. ATP + N-Acetyl-L-glutamate <=> ADP + N-Acetyl-L-glutamate 5-phosphate (R02649, EC 2.7.2.8). Catalysed by acetylglutamate kinase: 127248563.
3. N-Acetyl-L-glutamate 5-phosphate <=> N-Acetyl-L-glutamate 5-semialdehyde. N-Acetyl-L-glutamate 5-semialdehyde + Orthophosphate + NADP+ <=> N-Acetyl-L-glutamate 5-phosphate + NADPH + H+ (R03443, EC 1.2.1.38). Catalysed by N-acetyl-gamma-glutamyl-phosphate reductase: 127256007.
